One subsystem of AGORA2 Streptococcus pneumoniae GA44386, a genome-scale metabolic model of Streptococcus pneumoniae GA44386, version 2.01: 3 reactions and 2 genes.

1. 6, 7-Dihydropteridine Reductase, EC 1.5.1.34
   6,7-dihydrobiopterin + H+ + NADH => NAD+ + 5,6,7,8-tetrahydrobiopterin  (cytosol)
   Genes: CN34_RS06365

2. GTP Cyclohydrolase I, EC 3.5.4.16
   GTP + H2O => 7,8-dihydroneopterin 3-triphosphate(4-) + Formate + H+  (cytosol)
   Genes: 760824.3.300_1.peg

3. NADPH:6, 7-Dihydropteridine Oxidoreductase Ec:1.5.1.34
   6,7-dihydrobiopterin + H+ + NADPH => NADP+ + 5,6,7,8-tetrahydrobiopterin  (cytosol)
   Genes: CN34_RS06365

Genes: CN34_RS06365, 760824.3.300_1.peg

Subsystem: Tetrahydrobiopterin metabolism